superpathway of chorismate metabolism in Frigoribacterium sp. Leaf8
Subsystem of Frigoribacterium sp. Leaf8 (dtriadis/ModelSEEDpy), a genome-scale metabolic model of Frigoribacterium sp. Leaf8. It holds 5 reactions and 3 genes.
The model file names no subsystems; reactions are grouped by the subsystem or pathway that their identifiers have in BiGG, VMH, KEGG or MetaCyc, so a group may be only a fragment of its pathway.

- 1-4-Dihydroxy-2-naphthoate + Farnesylfarnesylgeraniol => CO2 + PPi + 2-Demethylmenaquinol 8 in the cytosol. 1,4-dihydroxy-2-naphthoate octaprenyltransferase (EC 2.5.1.74), encoded by ASL10_RS09385.
- S-Adenosyl-L-methionine + 2-Demethylmenaquinol 8 <=> S-Adenosyl-homocysteine + H+ + Menaquinol 8 in the cytosol. S-adenosylmethione:2-demthylmenaquinole methyltransferase (menaquinone 8) (EC 2.1.1.163), encoded by ASL10_RS09350.
- H2O + GTP => Formate + H+ + 7,8-Dihydroneopterin 3'-triphosphate in the cytosol. GTP 7,8-8,9-dihydrolase (EC 3.5.4.16), encoded by ASL10_RS05265.
- 2-Octaprenyl-3-methyl-5-hydroxy-6-methoxy-1,4-benzoquinol + S-Adenosyl-L-methionine => S-Adenosyl-homocysteine + H+ + Ubiquinol-8 in the cytosol. 5-demethylubiquinone-8 methyltransferase (EC 2.1.1.64), no gene assigned.
- S-Adenosyl-L-methionine + 2-Octaprenyl-6-methoxy-1,4-benzoquinol => 2-Octaprenyl3-methyl-6-methoxy- 1,4-benzoquinol + S-Adenosyl-homocysteine + H+ in the cytosol. 2-Octaprenyl-6-methoxy-benzoquinol methylase (EC 2.1.1.201), no gene assigned.

Genes: ASL10_RS09385, ASL10_RS05265, ASL10_RS09350